# Cardiolipin Biosynthesis CL(a-13:0/a-13:0/i-12:0/i-14:0) (SMP0043759, PW044663)

Organism: Homo sapiens
Category: Disease

## Description
Cardiolipin (CL) is an important component of the inner mitochondrial membrane where it constitutes about 20% of the total lipid composition. It is essential for the optimal function of numerous enzymes that are involved in mitochondrial energy metabolism. (Wikipedia) Cardiolipin biosynthesis occurs mainly in the mitochondria, but there also exists an alternative synthesis route for CDP-diacylglycerol that takes place in the endoplasmic reticulum. This second route may supplement this pathway. All membrane-localized enzymes are coloured dark green in the image. First, dihydroxyacetone phosphate (or glycerone phosphate) from glycolysis is used by the cytosolic enzyme glycerol-3-phosphate dehydrogenase [NAD(+)] to synthesize sn-glycerol 3-phosphate. Second, the mitochondrial outer membrane enzyme glycerol-3-phosphate acyltransferase esterifies an acyl-group to the sn-1 position of sn-glycerol 3-phosphate to form 1-acyl-sn-glycerol 3-phosphate (lysophosphatidic acid or LPA). Third, the enzyme 1-acyl-sn-glycerol-3-phosphate acyltransferase converts LPA into phosphatidic acid (PA or 1,2-diacyl-sn-glycerol 3-phosphate) by esterifying an acyl-group to the sn-2 position of the glycerol backbone. PA is then transferred to the inner mitochondrial membrane to continue cardiolipin synthesis. Fourth, magnesium-dependent phosphatidate cytidylyltransferase catalyzes the conversion of PA into CDP-diacylglycerol. Fifth, CDP-diacylglycerol--glycerol-3-phosphate 3-phosphatidyltransferase synthesizes phosphatidylglycerophosphate (PGP). Sixth, phosphatidylglycerophosphatase and protein-tyrosine phosphatase dephosphorylates PGP to form phosphatidylglycerol (PG). Last, cardiolipin synthase catalyzes the synthesis of cardiolipin by transferring a phosphatidyl group from a second CDP-diacylglycerol to PG. It requires a divalent metal cation cofactor. Newly synthesized cardiolipins undergo remodeling, a process carried out by the enzyme tafazzin. A mutated tafazzin gene disrupts this post-synthetic remodeling and causes Barth syndrome (BTHS), an X-linked human disease (PMID: 16973164). BTHS patients seem to lack acyl specificity and consequently, many potential cardiolipin species can exist (PMID: 16226238).

## Proteins
Phosphatidate cytidylyltransferase 2 (CDS2, O95674); Cardiolipin synthase (CRLS1, Q9UJA2); CDP-diacylglycerol--glycerol-3-phosphate 3-phosphatidyltransferase, mitochondrial (PGS1, Q32NB8); Glycerol-3-phosphate acyltransferase 1, mitochondrial (GPAM, Q9HCL2); Glycerol-3-phosphate dehydrogenase [NAD(+)], cytoplasmic (GPD1, P21695); Phosphatidylglycerophosphatase and protein-tyrosine phosphatase 1 (PTPMT1, Q8WUK0); 1-acyl-sn-glycerol-3-phosphate acyltransferase epsilon (AGPAT5, Q9NUQ2)

## Metabolites
Anteisotridecanoyl-CoA; CDP-DG(a-13:0/a-13:0); CDP-DG(i-12:0/i-14:0); CL(a-13:0/a-13:0/i-12:0/i-14:0); Coenzyme A; Cytidine monophosphate; Cytidine triphosphate; Dihydroxyacetone phosphate; Glycerol 3-phosphate; Hydrogen Ion; LPA(a-13:0/0:0); NAD; NADH; PA(a-13:0/a-13:0); PG(a-13:0/a-13:0); PGP(a-13:0/a-13:0); Phosphate; Pyrophosphate; Water

## Reactions and transport
1. NADH + Dihydroxyacetone phosphate + Hydrogen Ion => NAD + Glycerol 3-phosphate; catalysed by Glycerol-3-phosphate dehydrogenase [NAD(+)], cytoplasmic (GPD1)
2. Anteisotridecanoyl-CoA + Glycerol 3-phosphate => Coenzyme A + LPA(a-13:0/0:0); catalysed by Glycerol-3-phosphate acyltransferase 1, mitochondrial (GPAM)
3. Anteisotridecanoyl-CoA + LPA(a-13:0/0:0) => Coenzyme A + PA(a-13:0/a-13:0); catalysed by 1-acyl-sn-glycerol-3-phosphate acyltransferase epsilon (AGPAT5)
4. Cytidine triphosphate + PA(a-13:0/a-13:0) => CDP-DG(a-13:0/a-13:0) + Pyrophosphate; catalysed by Phosphatidate cytidylyltransferase 2 (CDS2); EC 2.7.7.41
5. CDP-DG(a-13:0/a-13:0) + Glycerol 3-phosphate => Cytidine monophosphate + PGP(a-13:0/a-13:0); catalysed by CDP-diacylglycerol--glycerol-3-phosphate 3-phosphatidyltransferase, mitochondrial (PGS1); EC 2.7.8.5
6. Water + PGP(a-13:0/a-13:0) => Phosphate + PG(a-13:0/a-13:0); catalysed by Phosphatidylglycerophosphatase and protein-tyrosine phosphatase 1 (PTPMT1)
7. PG(a-13:0/a-13:0) + CDP-DG(i-12:0/i-14:0) => Cytidine monophosphate + CL(a-13:0/a-13:0/i-12:0/i-14:0); catalysed by Cardiolipin synthase (CRLS1)

## Linked pathways
Glycolysis via Dihydroxyacetone phosphate

## References
PMID 16678169, PMID 21173190, PMID 22409430, PMID 18238778, PMID 16460752, PMID 24549054, PMID 7772607, PMID 14702039, PMID 17974005